One subsystem of 722438.5 (emmamglass/PATHGENN), a genome-scale metabolic model of Mycoplasmoides pneumoniae FH: 4 reactions and 1 gene.
The model file names no subsystems; reactions are grouped by the subsystem or pathway that their identifiers have in BiGG, VMH, KEGG or MetaCyc, so a group may be only a fragment of its pathway.
Gene identifiers with a prefix, such as thu:AC731_011185, appear to be sequence matches in KEGG and can belong to other species.

- Ala-Ala + UDP-N-acetylmuramoyl-L-alanyl-D-gamma-glutamyl-meso-2-6-diaminopimelate + ATP <=> UDP-N-acetylmuramoyl-L-alanyl-D-glutamyl-6-carboxy-L-lysyl-D-alanyl- D-alanine + ADP + Phosphate + H+ in the cytosol. UDP-N-acetylmuramoyl-L-alanyl-D-glutamyl-meso-2,6-diaminopimeloyl-D-alanyl-D-alanine synthetase (EC 6.3.2.10, 6.3.2.15), encoded by thu:AC731_011185.
- H2O + Acetyl-CoA + 2-Oxoglutarate => Homocitrate + CoA + H+ in the cytosol. Acetyl-Coa:2-Oxoglutarate C-Acetyltransferase (Thioester-Hydrolysing, Carboxymethyl Forming) (EC 2.3.3.14, 4.1.3.21), no gene assigned.
- L-2-Aminoadipate + 2-Oxoglutarate <=> 2-Oxoadipate + L-Glutamate in the cytosol. L-2-Aminoadipate:2-oxoglutarate aminotransferase (EC 2.6.1.39), no gene assigned.
- Homoisocitrate + NAD => NADH + CO2 + 2-Oxoadipate in the cytosol. (1R,2S)-1-Hydroxybutane-1,2,4-Tricarboxylate:Nad+ Oxidoreductase (Decarboxylating) (EC 1.1.1.286, 1.1.1.87), no gene assigned.

Subsystem: Lysine biosynthesis